Path2Models BMID000000141535: N-Glycan biosynthesis
Organism: Sulfolobus islandicus (strain M.14.25 / Kamchatka #1)
3 reactions and 4 genes.
The model assigns no subsystems; reactions are grouped by the KEGG pathway of their KEGG reaction, so a group may be only a fragment of its pathway. Arrows are two-way because the pipeline did not curate directions.

- Dolichyl diphosphate + MNXM9288 ⇌ Protein asparagine + MNXM9308 in the intracellular. R05976_c (EC 2.4.99.18), encoded by M1425_RS05745 [M1425_1167].
- UDP-N-acetyl-alpha-D-glucosamine(2-) + Dolichyl phosphate ⇌ UMP(2-) + N-Acetyl-D-glucosaminyldiphosphodolichol in the intracellular. UDP-N-acetyl-D-glucosamine:dolichyl-phosphate N-acetyl-D-glucosamine phosphotransferase (EC 2.7.8.15), encoded by M1425_RS10330 [M1425_2059].
- H(+) + GDP-alpha-D-mannose + Dolichyl phosphate ⇌ Dolichyl phosphate D-mannose + GDP(2-) in the intracellular. GDPmannose:dolichyl-phosphate O-beta-D-mannosyltransferase (EC 2.4.1.83), encoded by M1425_RS03185 [M1425_0648] or M1425_RS10675 [M1425_2126].

Genes: M1425_RS05745, M1425_RS10330, M1425_RS03185, M1425_RS10675